# De Novo Triacylglycerol Biosynthesis TG(18:3(9Z,12Z,15Z)/18:4(6Z,9Z,12Z,15Z)/22:6(4Z,7Z,10Z,13Z,16Z,19Z)) (SMP0075855, PW076871)

Organism: Bos taurus
Category: Metabolic
Propagated by homology from PW026618

## Description
A triglyceride (TG, triacylglycerol, TAG, or triacylglyceride) is an ester derived from glycerol and three fatty acids. Triglycerides are the main constituents of body fat in humans and other animals, as well as vegetable fat. They are also present in the blood to enable the bidirectional transference of adipose fat and blood glucose from the liver, and are a major component of human skin oils (Wikipedia). De novo biosynthesis of triglycerides is also known as the phosphatidic acid pathway, and it is mainly associated with the liver and adipose tissue. All membrane-localized enzymes are coloured dark green in the image. First, dihydroxyacetone phosphate (or glycerone phosphate) from glycolysis is used by the cytosolic enzyme glycerol-3-phosphate dehydrogenase [NAD(+)] to synthesize sn-glycerol 3-phosphate. Second, the mitochondrial outer membrane enzyme glycerol-3-phosphate acyltransferase esterifies an acyl-group to the sn-1 position of sn-glycerol 3-phosphate to form 1-acyl-sn-glycerol 3-phosphate (lysophosphatidic acid or LPA). The next three steps are localized to the endoplasmic reticulum membrane. The enzyme 1-acyl-sn-glycerol-3-phosphate acyltransferase converts LPA into phosphatidic acid (1,2-diacyl-sn-glycerol 3-phosphate) by esterifying an acyl-group to the sn-2 position of the glycerol backbone. Next, magnesium-dependent phosphatidate phosphatase catalyzes the conversion of phosphatidic acid into diacylglycerol. Last, the enzyme diacylglycerol O-acyltransferase synthesizes triacylglycerol from diacylglycerol and a fatty acyl-CoA.

## Steps
1. NADH + Dihydroxyacetone phosphate + Hydrogen Ion => NAD + Glycerol 3-phosphate; catalysed by Glycerol-3-phosphate dehydrogenase [NAD(+)], cytoplasmic (GPD1)
2. alpha-Linolenoyl-CoA + Glycerol 3-phosphate => Coenzyme A + LPA(18:3(9Z,12Z,15Z)/0:0); catalysed by Dihydroxyacetone phosphate acyltransferase (GNPAT)
3. Transport: LPA(18:3(9Z,12Z,15Z)/0:0) [Mitochondrial Outer Membrane] => LPA(18:3(9Z,12Z,15Z)/0:0) [Endoplasmic Reticulum Membrane]
4. LPA(18:3(9Z,12Z,15Z)/0:0) + Stearidonoyl-CoA => Coenzyme A + PA(18:3(9Z,12Z,15Z)/18:4(6Z,9Z,12Z,15Z)); catalysed by 1-acyl-sn-glycerol-3-phosphate acyltransferase alpha (AGPAT1)
5. Water + PA(18:3(9Z,12Z,15Z)/18:4(6Z,9Z,12Z,15Z)) => DG(18:3(9Z,12Z,15Z)/18:4(6Z,9Z,12Z,15Z)/0:0) + Phosphate; catalysed by Lipin 1 (LPIN1)
6. Docosahexaenoyl-CoA + DG(18:3(9Z,12Z,15Z)/18:4(6Z,9Z,12Z,15Z)/0:0) => TG(18:3(9Z,12Z,15Z)/18:4(6Z,9Z,12Z,15Z)/22:6(4Z,7Z,10Z,13Z,16Z,19Z)) + Coenzyme A; catalysed by Diacylglycerol O-acyltransferase 1 (DGAT1)

## Linked pathways
Glycolysis via Dihydroxyacetone phosphate

## Proteins
Glycerol-3-phosphate dehydrogenase [NAD(+)], cytoplasmic (GPD1, Q5EA88); Dihydroxyacetone phosphate acyltransferase (GNPAT, A4IF87); Lipin 1 (LPIN1, E1BPE8); Diacylglycerol O-acyltransferase 1 (DGAT1, Q8MK44); 1-acyl-sn-glycerol-3-phosphate acyltransferase alpha (AGPAT1, Q95JH2)

## Metabolites
Coenzyme A; DG(18:3(9Z,12Z,15Z)/18:4(6Z,9Z,12Z,15Z)/0:0); Dihydroxyacetone phosphate; Docosahexaenoyl-CoA; Glycerol 3-phosphate; Hydrogen Ion; LPA(18:3(9Z,12Z,15Z)/0:0); NAD; NADH; PA(18:3(9Z,12Z,15Z)/18:4(6Z,9Z,12Z,15Z)); Phosphate; Stearidonoyl-CoA; TG(18:3(9Z,12Z,15Z)/18:4(6Z,9Z,12Z,15Z)/22:6(4Z,7Z,10Z,13Z,16Z,19Z)); Water; alpha-Linolenoyl-CoA

## References
PMID 8944226